EMBL GEMs Bacteroides vulgatus ATCC 8482: Citric Acid Cycle
Organism: Bacteroides vulgatus ATCC 8482
6 reactions and 7 genes.
The model file names no subsystems; reactions are grouped by the subsystem or pathway that their identifiers have in BiGG, VMH, KEGG or MetaCyc, so a group may be only a fragment of its pathway.

1. Fumarase (FUM), EC 4.2.1.2
   Fumarate + H2O <-> L-Malate  (cytosol)
   Genes: BVU_RS09420 [WP_005839827_1]

2. Malate dehydrogenase (MDH), EC 1.1.1.37
   L-Malate + NAD+ <-> H+ + NADH + Oxaloacetate  (cytosol)
   Genes: BVU_RS02370 [WP_005840814_1] or mdh [WP_005845592_1]

3. Citrate synthase (CS), EC 2.3.3.3
   Acetyl-CoA + H2O + Oxaloacetate -> Citrate + CoA + H+  (cytosol)
   Genes: BVU_RS09940 [WP_005845878_1]

4. Aconitase (ACONT), EC 4.2.1.3
   Citrate <-> Isocitrate  (cytosol)
   Genes: BVU_RS09930 [WP_016270900_1]

5. Isocitrate dehydrogenase (NADP) (ICDHyr), EC 1.1.1.42
   Isocitrate + NADP+ <-> 2-Oxoglutarate + CO2 + NADPH  (cytosol)
   Genes: icd [WP_005845877_1]

6. 2 oxoglutarate decarboxylase (OXGDC), EC 4.1.1.71
   2-Oxoglutarate + H+ -> CO2 + Succinic semialdehyde  (cytosol)
   Genes: menD [WP_005840489_1]

Genes: BVU_RS09930, BVU_RS09940, BVU_RS09420, icd, BVU_RS02370, mdh, menD